Nucleotide salvage pathway in Coprobacillus sp D7
Subsystem of AGORA2 Coprobacillus sp D7, a genome-scale metabolic model of Coprobacillus sp D7, version 2.01. It holds 4 reactions and 3 genes.

- Adenine + 5-Phospho-alpha-D-ribose 1-diphosphate => AMP + Diphosphate in the cytosol. Adenine Phosphoribosyltransferase (EC 2.4.2.7, 2.4.2.8), encoded by 556270.3.peg.1482. Rhea 16612; KEGG R00190; MetaNetX MNXR95482.
- Guanine + 5-Phospho-alpha-D-ribose 1-diphosphate => GMP + Diphosphate in the cytosol. Guanine Phosphoribosyltransferase (EC 2.4.2.22, 2.4.2.7, 2.4.2.8), encoded by 556270.3.peg.522. Rhea 25427; KEGG R01229; MetaNetX MNXR100409.
- Hypoxanthine + 5-Phospho-alpha-D-ribose 1-diphosphate => IMP + Diphosphate in the cytosol. Hypoxanthine Phosphoribosyltransferase (Hypoxanthine) (EC 2.4.2.8), encoded by 556270.3.peg.522. Rhea 17976; KEGG R01132; MetaNetX MNXR100752.
- 5-Phospho-alpha-D-ribose 1-diphosphate + uracil => Diphosphate + UMP in the cytosol. uracil phosphoribosyltransferase (EC 2.4.2.9), encoded by 556270.3.peg.15. KEGG R00966; MetaNetX MNXR105142.

Genes: 556270.3.peg.1482, 556270.3.peg.522, 556270.3.peg.15